A KEGG organism pathway
Organism: Chlamydia trachomatis C/TW-3 (Prokaryotes > Bacteria > Chlamydiota > Chlamydia)
Derived from the reference map by orthology, which does not show that the pathway is active here.

Interactions and regulation (reference wiring, genes placed by orthology)
- Key: -> activation, -| inhibition, => induced expression, =| repressed expression, --- binding, -+- dissociation, ..> indirect effect, -/- lost interaction, ... state change.
- CTW3_02950 [lpxA] -> KDO2-lipid A

Genes
- CTW3_01450: hypothetical protein [K01448; EC 3.5.1.28]
- CTW3_04625: serine peptidase [K04771; EC 3.4.21.107]
- CTW3_02950: UDP-N-acetylglucosamine acyltransferase [K00677; EC 2.3.1.129]

This pathway is Cationic antimicrobial peptide (CAMP) resistance - Chlamydia trachomatis C/TW-3.
KEGG pathway ctct01503
Class: Human Diseases > Drug resistance: antimicrobial
